Pathway: Carbon metabolism - Salinimicrobium tongyeongense
KEGG pathway sahn01200
Organism: Salinimicrobium tongyeongense (Prokaryotes > Bacteria > Bacteroidota > Salinimicrobium)
Projected from a reference pathway through KEGG orthologs, so not all of it need apply to this organism.
Only part of this genome's gene assignments is listed here.
Class: Pathway map

Carbon metabolism is the most basic aspect of life. This map presents an overall view of central carbon metabolism, where the number of carbons is shown for each compound denoted by a circle, excluding a cofactor (CoA, CoM, THF, or THMPT) that is replaced by an asterisk. The map contains carbon utilization pathways of glycolysis (map00010), pentose phosphate pathway (map00030), and citrate cycle (map00020), and six known carbon fixation pathways (map00710 and map00720) as well as some pathways of methane metabolism (map00680). The six carbon fixation pathways are: (1) reductive pentose phosphate cycle (Calvin cycle) in plants and cyanobacteria that perform oxygenic photosynthesis, (2) reductive citrate cycle in photosynthetic green sulfur bacteria and some chemolithoautotrophs, (3) 3-hydroxypropionate bi-cycle in photosynthetic green nonsulfur bacteria, two variants of 4-hydroxybutyrate pathways in Crenarchaeota called (4) hydroxypropionate-hydroxybutyrate cycle and (5) dicarboxylate-hydroxybutyrate cycle, and (6) reductive acetyl-CoA pathway in methanogenic bacteria.

## Glycolysis (Embden-Meyerhof pathway), glucose => pyruvate (module M00001, complete in this genome)
1. alpha-D-Glucose => alpha-D-Glucose 6-phosphate. ATP + alpha-D-Glucose <=> ADP + alpha-D-Glucose 6-phosphate (R01786, EC 2.7.1.2). Catalysed by glucokinase: JRG66_07385.
2. alpha-D-Glucose 6-phosphate <=> D-Fructose 6-phosphate (R13199, EC 5.3.1.9). Catalysed by glucose-6-phosphate isomerase: pgi (JRG66_08360).
3. D-Fructose 6-phosphate => D-Fructose 1,6-bisphosphate. ATP + D-Fructose 6-phosphate <=> ADP + D-Fructose 1,6-bisphosphate (R00756, EC 2.7.1.11). Catalysed by 6-phosphofructokinase 1: pfkA (JRG66_00375); 6-phosphofructokinase 2: JRG66_12145.
4. D-Fructose 1,6-bisphosphate <=> Glycerone phosphate + D-Glyceraldehyde 3-phosphate (R01068, EC 4.1.2.13). Catalysed by fructose-bisphosphate aldolase, class II: JRG66_00455, fbaA (JRG66_03305); fructose-bisphosphate aldolase, class I: JRG66_01900.
5. Glycerone phosphate <=> D-Glyceraldehyde 3-phosphate. D-Glyceraldehyde 3-phosphate <=> Glycerone phosphate (R01015, EC 5.3.1.1). Catalysed by triosephosphate isomerase (TIM): JRG66_10395.
6. D-Glyceraldehyde 3-phosphate <=> 3-Phospho-D-glyceroyl phosphate. D-Glyceraldehyde 3-phosphate + Orthophosphate + NAD+ <=> 3-Phospho-D-glyceroyl phosphate + NADH + H+ (R01061, EC 1.2.1.12). Catalysed by glyceraldehyde 3-phosphate dehydrogenase (phosphorylating): JRG66_00045, gap (JRG66_00370), gap (JRG66_10490).
7. 3-Phospho-D-glyceroyl phosphate <=> 3-Phospho-D-glycerate. ATP + 3-Phospho-D-glycerate <=> ADP + 3-Phospho-D-glyceroyl phosphate (R01512, EC 2.7.2.3). Catalysed by phosphoglycerate kinase: JRG66_07215.
8. 3-Phospho-D-glycerate <=> 2-Phospho-D-glycerate. 2-Phospho-D-glycerate <=> 3-Phospho-D-glycerate (R01518, EC 5.4.2.12). Catalysed by 2,3-bisphosphoglycerate-independent phosphoglycerate mutase: JRG66_03150.
9. 2-Phospho-D-glycerate <=> Phosphoenolpyruvate. 2-Phospho-D-glycerate <=> Phosphoenolpyruvate + H2O (R00658, EC 4.2.1.11). Catalysed by enolase 1/2/3: eno (JRG66_10180).
10. Phosphoenolpyruvate => Pyruvate. ATP + Pyruvate <=> ADP + Phosphoenolpyruvate (R00200, EC 2.7.1.40). Catalysed by pyruvate kinase: pyk (JRG66_08020).

## Pentose phosphate pathway, non-oxidative phase, fructose-6P => ribose-5P (module M00007, complete in this genome)
1. D-Fructose 6-phosphate + D-Glyceraldehyde 3-phosphate <=> D-Erythrose 4-phosphate + D-Xylulose 5-phosphate (R01067, EC 2.2.1.1). Catalysed by transketolase: JRG66_03580, JRG66_03585, JRG66_04175, JRG66_04180.
2. D-Erythrose 4-phosphate + D-Fructose 6-phosphate <=> Sedoheptulose 7-phosphate + D-Glyceraldehyde 3-phosphate. Sedoheptulose 7-phosphate + D-Glyceraldehyde 3-phosphate <=> D-Erythrose 4-phosphate + D-Fructose 6-phosphate (R08575, EC 2.2.1.2). Catalysed by transaldolase: fsa (JRG66_04185), fsa (JRG66_15220).
3. Sedoheptulose 7-phosphate + D-Glyceraldehyde 3-phosphate <=> D-Ribose 5-phosphate + D-Xylulose 5-phosphate (R01641, EC 2.2.1.1). Catalysed by transketolase: JRG66_03580, JRG66_03585, JRG66_04175, JRG66_04180.
4. D-Xylulose 5-phosphate <=> D-Ribulose 5-phosphate. D-Ribulose 5-phosphate <=> D-Xylulose 5-phosphate (R01529, EC 5.1.3.1). Catalysed by ribulose-phosphate 3-epimerase: JRG66_03340.
5. D-Ribulose 5-phosphate <=> D-Ribose 5-phosphate. D-Ribose 5-phosphate <=> D-Ribulose 5-phosphate (R01056, EC 5.3.1.6). Catalysed by ribose 5-phosphate isomerase B: rpiB (JRG66_07325).

## Citrate cycle, second carbon oxidation, 2-oxoglutarate => oxaloacetate (module M00011, complete in this genome)
1. 2-Oxoglutarate + Enzyme N6-(lipoyl)lysine => [Dihydrolipoyllysine-residue succinyltransferase] S-succinyldihydrolipoyllysine. 2-Oxoglutarate + Thiamin diphosphate <=> 3-Carboxy-1-hydroxypropyl-ThPP + CO2 (R00621, EC 1.2.4.2). Catalysed by 2-oxoglutarate dehydrogenase E1 component: JRG66_08610. Then: 3-Carboxy-1-hydroxypropyl-ThPP + Enzyme N6-(lipoyl)lysine <=> [Dihydrolipoyllysine-residue succinyltransferase] S-succinyldihydrolipoyllysine + Thiamin diphosphate (R03316, EC 1.2.4.2). Catalysed by 2-oxoglutarate dehydrogenase E1 component: JRG66_08610. Alternatively: 2-Oxoglutarate + Enzyme N6-(lipoyl)lysine <=> [Dihydrolipoyllysine-residue succinyltransferase] S-succinyldihydrolipoyllysine + CO2 (R01700, EC 1.2.4.2). Catalysed by 2-oxoglutarate dehydrogenase E1 component: JRG66_08610.
2. [Dihydrolipoyllysine-residue succinyltransferase] S-succinyldihydrolipoyllysine => Succinyl-CoA + Enzyme N6-(dihydrolipoyl)lysine. Succinyl-CoA + Enzyme N6-(dihydrolipoyl)lysine <=> CoA + [Dihydrolipoyllysine-residue succinyltransferase] S-succinyldihydrolipoyllysine (R02570, EC 2.3.1.61). Catalysed by 2-oxoglutarate dehydrogenase E2 component (dihydrolipoamide succinyltransferase): odhB (JRG66_08615), JRG66_12490.
3. Enzyme N6-(dihydrolipoyl)lysine => Enzyme N6-(lipoyl)lysine. Enzyme N6-(dihydrolipoyl)lysine + NAD+ <=> Enzyme N6-(lipoyl)lysine + NADH + H+ (R07618, EC 1.8.1.4). Catalysed by dihydrolipoyl dehydrogenase: lpdA (JRG66_00670), lpdA (JRG66_02350).
4. Succinyl-CoA <=> Succinate. ATP + Succinate + CoA <=> ADP + Orthophosphate + Succinyl-CoA (R00405, EC 6.2.1.5). Catalysed by succinyl-CoA synthetase alpha subunit: sucD (JRG66_13810); succinyl-CoA synthetase beta subunit: sucC (JRG66_12680).
5. Succinate <=> Fumarate. Quinone + Succinate <=> Hydroquinone + Fumarate (R02164, EC 1.3.5.1). Catalysed by succinate dehydrogenase flavoprotein subunit: JRG66_06185, JRG66_07925; succinate dehydrogenase iron-sulfur subunit: JRG66_06180, JRG66_07920.
6. Fumarate <=> (S)-Malate. (S)-Malate <=> Fumarate + H2O (R01082, EC 4.2.1.2). Catalysed by fumarate hydratase, class II: fumC (JRG66_12005).
7. (S)-Malate <=> Oxaloacetate. (S)-Malate + NAD+ <=> Oxaloacetate + NADH + H+ (R00342, EC 1.1.1.37). Catalysed by malate dehydrogenase: mdh (JRG66_10285).

## Glyoxylate cycle (module M00012, complete in this genome)
1. Acetyl-CoA + Oxaloacetate <=> Citrate. Citrate + CoA <=> Acetyl-CoA + H2O + Oxaloacetate (R00351, EC 2.3.3.1). Catalysed by citrate synthase: JRG66_10185.
2. Citrate => cis-Aconitate. Citrate <=> cis-Aconitate + H2O (R01325, EC 4.2.1.3). Catalysed by aconitate hydratase A / 2-methylisocitrate dehydratase: JRG66_03635.
3. cis-Aconitate => Isocitrate. Isocitrate <=> cis-Aconitate + H2O (R01900, EC 4.2.1.3). Catalysed by aconitate hydratase A / 2-methylisocitrate dehydratase: JRG66_03635.
4. Isocitrate => Glyoxylate. Isocitrate <=> Succinate + Glyoxylate (R00479, EC 4.1.3.1). Catalysed by isocitrate/methylisocitrate lyase: JRG66_01920.
5. Acetyl-CoA + Glyoxylate <=> (S)-Malate. (S)-Malate + CoA <=> Acetyl-CoA + H2O + Glyoxylate (R00472, EC 2.3.3.9). Catalysed by malate synthase: aceB (JRG66_01925).
6. (S)-Malate <=> Oxaloacetate. Reaction R00342 (mdh), as in step 7 of module M00011.

## Glycine cleavage system (module M00621, complete in this genome)
1. Glycine + Lipoylprotein <=> [Protein]-S8-aminomethyldihydrolipoyllysine + CO2 (R03425, EC 1.4.4.2). Catalysed by glycine cleavage system P protein (glycine dehydrogenase): gcvP (JRG66_09870).
2. [Protein]-S8-aminomethyldihydrolipoyllysine + Tetrahydrofolate <=> Dihydrolipoylprotein + 5,10-Methylenetetrahydrofolate + Ammonia (R04125, EC 2.1.2.10). Catalysed by glycine cleavage system T protein (aminomethyltransferase): gcvT (JRG66_11985).
3. Dihydrolipoylprotein => Lipoylprotein. Dihydrolipoylprotein + NAD+ <=> Lipoylprotein + NADH + H+ (R03815, EC 1.8.1.4). Catalysed by dihydrolipoyl dehydrogenase: lpdA.
4. From the substrate of step 2: Glycine + Tetrahydrofolate => Ammonia + 5,10-Methylenetetrahydrofolate. Glycine + Tetrahydrofolate + NAD+ <=> 5,10-Methylenetetrahydrofolate + Ammonia + CO2 + NADH + H+ (R01221, EC 1.4.1.27). Catalysed by glycine cleavage system P protein (glycine dehydrogenase): gcvP; dihydrolipoyl dehydrogenase: lpdA; glycine cleavage system T protein (aminomethyltransferase): gcvT; glycine cleavage system H protein: gcvH (JRG66_05345).

## Citrate cycle, first carbon oxidation, oxaloacetate => 2-oxoglutarate (module M00010, complete in this genome)
1. Oxaloacetate + Acetyl-CoA <=> Citrate. Reaction R00351 (JRG66_10185), as in step 1 of module M00012.
2. Citrate => Isocitrate. Reaction R01325 (JRG66_03635), as in step 2 of module M00012. Then: Reaction R01900 (JRG66_03635), as in step 3 of module M00012. Alternatively: Citrate <=> Isocitrate (R01324, EC 4.2.1.3). Catalysed by aconitate hydratase A / 2-methylisocitrate dehydratase: JRG66_03635.
3. Isocitrate => 2-Oxoglutarate. Isocitrate + NADP+ <=> Oxalosuccinate + NADPH + H+ (R01899, EC 1.1.1.42). Catalysed by isocitrate dehydrogenase: JRG66_00065. Then: Oxalosuccinate <=> 2-Oxoglutarate + CO2 (R00268, EC 1.1.1.42). Catalysed by isocitrate dehydrogenase: JRG66_00065. Alternatively: Isocitrate + NADP+ <=> 2-Oxoglutarate + CO2 + NADPH + H+ (R00267, EC 1.1.1.42). Catalysed by isocitrate dehydrogenase: JRG66_00065.

## Phosphate acetyltransferase-acetate kinase pathway, acetyl-CoA => acetate (module M00579, complete in this genome)
1. Acetyl-CoA <=> Acetyl phosphate. Acetyl-CoA + Orthophosphate <=> CoA + Acetyl phosphate (R00230, EC 2.3.1.8). Catalysed by phosphate acetyltransferase: pta (JRG66_14165).
2. Acetyl phosphate <=> Acetate. ATP + Acetate <=> ADP + Acetyl phosphate (R00315, EC 2.7.2.1). Catalysed by acetate kinase: JRG66_14160.

## Reductive pentose phosphate cycle (Calvin cycle) (module M00165, partly present)
1. CO2 + D-Ribulose 1,5-bisphosphate => 3-Phospho-D-glycerate. Reaction R00024.
2. 3-Phospho-D-glycerate <=> 3-Phospho-D-glyceroyl phosphate. Reaction R01512 (JRG66_07215), as in step 7 of module M00001.
3. 3-Phospho-D-glyceroyl phosphate <=> D-Glyceraldehyde 3-phosphate. Reaction R01061 (JRG66_00045, gap), as in step 6 of module M00001.
4. D-Glyceraldehyde 3-phosphate <=> Glycerone phosphate. Reaction R01015 (JRG66_10395), as in step 5 of module M00001.
5. D-Glyceraldehyde 3-phosphate + Glycerone phosphate <=> D-Fructose 1,6-bisphosphate. Reaction R01068 (JRG66_00455, fbaA, JRG66_01900), as in step 4 of module M00001.
6. D-Fructose 1,6-bisphosphate => D-Fructose 6-phosphate. D-Fructose 1,6-bisphosphate + H2O <=> D-Fructose 6-phosphate + Orthophosphate (R00762, EC 3.1.3.11). Catalysed by fructose-1,6-bisphosphatase I: fbp (JRG66_06375).
7. D-Fructose 6-phosphate + D-Glyceraldehyde 3-phosphate <=> D-Erythrose 4-phosphate + D-Xylulose 5-phosphate. Reaction R01067 (JRG66_03580, JRG66_03585, JRG66_04175, JRG66_04180), as in step 1 of module M00007.
8. D-Erythrose 4-phosphate + Glycerone phosphate => Sedoheptulose 1,7-bisphosphate. Sedoheptulose 1,7-bisphosphate <=> Glycerone phosphate + D-Erythrose 4-phosphate (R01829, EC 4.1.2.13). Catalysed by fructose-bisphosphate aldolase, class II: JRG66_00455, fbaA; fructose-bisphosphate aldolase, class I: JRG66_01900.
9. From the product of step 7: D-Erythrose 4-phosphate + D-Fructose 6-phosphate <=> Sedoheptulose 7-phosphate + D-Glyceraldehyde 3-phosphate. Reaction R08575 (fsa), as in step 2 of module M00007.
10. From the product of step 8: Sedoheptulose 1,7-bisphosphate => Sedoheptulose 7-phosphate. Reaction R01845.
11. Sedoheptulose 7-phosphate + D-Glyceraldehyde 3-phosphate <=> D-Ribose 5-phosphate + D-Xylulose 5-phosphate. Reaction R01641 (JRG66_03580, JRG66_03585, JRG66_04175, JRG66_04180), as in step 3 of module M00007.
12. D-Ribose 5-phosphate <=> D-Ribulose 5-phosphate. Reaction R01056 (rpiB), as in step 5 of module M00007.
13. From the product of step 11: D-Xylulose 5-phosphate <=> D-Ribulose 5-phosphate. Reaction R01529 (JRG66_03340), as in step 4 of module M00007.
14. D-Ribulose 5-phosphate => D-Ribulose 1,5-bisphosphate. Reaction R01523.

## Photorespiration (module M00532, partly present)
1. D-Ribulose 1,5-bisphosphate => 2-Phosphoglycolate + 3-Phospho-D-glycerate. Reaction R03140.
2. 2-Phosphoglycolate => Glycolate. Reaction R01334.
3. Glycolate + Oxygen => Glyoxylate + Hydrogen peroxide. Reaction R00475.
4. Hydrogen peroxide => Oxygen. 2 Hydrogen peroxide <=> Oxygen + 2 H2O (R00009, EC 1.11.1.6). Catalysed by catalase: JRG66_14955.
5. From the product of step 3: Glyoxylate + L-Glutamate => 2-Oxoglutarate + Glycine. Glycine + 2-Oxoglutarate <=> Glyoxylate + L-Glutamate (R00372, EC 2.6.1.44). Catalysed by alanine-glyoxylate transaminase / serine-glyoxylate transaminase / serine-pyruvate transaminase: JRG66_01915.
Alternative to step 5: Glyoxylate => Glycine. L-Alanine + Glyoxylate <=> Pyruvate + Glycine (R00369, EC 2.6.1.44). Catalysed by alanine-glyoxylate transaminase / serine-glyoxylate transaminase / serine-pyruvate transaminase: JRG66_01915.
6. Glycine => L-Serine. 5,10-Methylenetetrahydrofolate + Glycine + H2O <=> Tetrahydrofolate + L-Serine (R00945, EC 2.1.2.1). Catalysed by glycine hydroxymethyltransferase: JRG66_15245.
7. L-Serine + Glyoxylate <=> Hydroxypyruvate + Glycine (R00588, EC 2.6.1.45). Catalysed by alanine-glyoxylate transaminase / serine-glyoxylate transaminase / serine-pyruvate transaminase: JRG66_01915.
8. Hydroxypyruvate => D-Glycerate. Reaction R01388 or R01392.
9. D-Glycerate => 3-Phospho-D-glycerate. Reaction R01514.
10. From the product of step 7: Glycine => Ammonia. Reaction R01221 (gcvP, lpdA, gcvT, gcvH), as in step 4 of module M00621.

## Semi-phosphorylative Entner-Doudoroff pathway, gluconate => glycerate-3P (module M00308, partly present)
1. D-Gluconic acid => 2-Dehydro-3-deoxy-D-gluconate. Reaction R01538.
2. 2-Dehydro-3-deoxy-D-gluconate => 2-Dehydro-3-deoxy-6-phospho-D-gluconate. ATP + 2-Dehydro-3-deoxy-D-gluconate <=> ADP + 2-Dehydro-3-deoxy-6-phospho-D-gluconate (R01541, EC 2.7.1.45). Catalysed by 2-dehydro-3-deoxygluconokinase: JRG66_03080.
3. 2-Dehydro-3-deoxy-6-phospho-D-gluconate <=> D-Glyceraldehyde 3-phosphate + Pyruvate (R05605, EC 4.1.2.14). Catalysed by 2-dehydro-3-deoxyphosphogluconate aldolase / (4S)-4-hydroxy-2-oxoglutarate aldolase: JRG66_03075.
4. D-Glyceraldehyde 3-phosphate <=> 3-Phospho-D-glyceroyl phosphate. Reaction R01061 (JRG66_00045, gap), as in step 6 of module M00001.
5. 3-Phospho-D-glyceroyl phosphate <=> 3-Phospho-D-glycerate. Reaction R01512 (JRG66_07215), as in step 7 of module M00001.

## Propanoyl-CoA metabolism, propanoyl-CoA => succinyl-CoA (module M00741, partly present)
1. Propanoyl-CoA => (S)-Methylmalonyl-CoA. ATP + Propanoyl-CoA + HCO3- <=> ADP + Orthophosphate + (S)-Methylmalonyl-CoA (R01859, EC 6.4.1.3). Catalysed by propionyl-CoA carboxylase beta subunit: JRG66_00135.
2. (S)-Methylmalonyl-CoA => (R)-Methylmalonyl-CoA. (R)-Methylmalonyl-CoA <=> (S)-Methylmalonyl-CoA (R02765, EC 5.1.99.1). Catalysed by methylmalonyl-CoA/ethylmalonyl-CoA epimerase: mce (JRG66_07650), mce (JRG66_07950).
3. (R)-Methylmalonyl-CoA <=> Succinyl-CoA (R00833, EC 5.4.99.2). Catalysed by methylmalonyl-CoA mutase: JRG66_01615, scpA (JRG66_01620), scpA (JRG66_07940), JRG66_07945.

## Serine biosynthesis, glycerate-3P => serine (module M00020, partly present)
1. 3-Phospho-D-glycerate => 3-Phosphonooxypyruvate. 3-Phospho-D-glycerate + NAD+ <=> 3-Phosphonooxypyruvate + NADH + H+ (R01513, EC 1.1.1.95). Catalysed by D-3-phosphoglycerate dehydrogenase / 2-oxoglutarate reductase: serA (JRG66_00220), JRG66_06410, JRG66_14485.
2. 3-Phosphonooxypyruvate => O-Phospho-L-serine. O-Phospho-L-serine + 2-Oxoglutarate <=> 3-Phosphonooxypyruvate + L-Glutamate (R04173, EC 2.6.1.52). Catalysed by phosphoserine aminotransferase: serC (JRG66_14490).
3. O-Phospho-L-serine => L-Serine. Reaction R00582.

## C4-dicarboxylic acid cycle, phosphoenolpyruvate carboxykinase type (module M00170, partly present)
1. Phosphoenolpyruvate => Oxaloacetate. Orthophosphate + Oxaloacetate <=> H2O + Phosphoenolpyruvate + CO2 (R00345, EC 4.1.1.31). Catalysed by phosphoenolpyruvate carboxylase: JRG66_15150.
2. Oxaloacetate <=> L-Aspartate. Reaction R00355.
3. L-Aspartate <=> Oxaloacetate. Reaction R00355.
4. Oxaloacetate => Phosphoenolpyruvate. ATP + Oxaloacetate <=> ADP + Phosphoenolpyruvate + CO2 (R00341, EC 4.1.1.49). Catalysed by phosphoenolpyruvate carboxykinase (ATP): pckA (JRG66_05755), pckA (JRG66_07915).

## Further reactions
Acetyl-CoA => Malonyl-CoA. ATP + Acetyl-CoA + HCO3- <=> ADP + Orthophosphate + Malonyl-CoA (R00742, EC 6.4.1.2). Catalysed by acetyl-CoA carboxylase, biotin carboxylase subunit: accC (JRG66_00140); acetyl-CoA carboxylase carboxyl transferase subunit alpha: JRG66_03560; acetyl-CoA carboxylase carboxyl transferase subunit beta: JRG66_03310; acetyl-CoA carboxylase biotin carboxyl carrier protein: accB (JRG66_07750).
Crotonoyl-CoA <=> (S)-3-Hydroxybutanoyl-CoA. (S)-3-Hydroxybutanoyl-CoA <=> Crotonoyl-CoA + H2O (R03026, EC 4.2.1.150). Catalysed by short-chain-enoyl-CoA hydratase: JRG66_06780.
(S)-3-Hydroxybutanoyl-CoA <=> Acetoacetyl-CoA. (S)-3-Hydroxybutanoyl-CoA + NAD+ <=> Acetoacetyl-CoA + NADH + H+ (R01975, EC 1.1.1.35). Catalysed by 3-hydroxyacyl-CoA dehydrogenase: JRG66_10840.
Acetoacetyl-CoA <=> Acetyl-CoA. 2 Acetyl-CoA <=> CoA + Acetoacetyl-CoA (R00238, EC 2.3.1.9). Catalysed by acetyl-CoA C-acetyltransferase: JRG66_13895.
(2S)-Ethylmalonyl-CoA <=> (2R)-Ethylmalonyl-CoA (R09979, EC 5.1.99.1). Catalysed by methylmalonyl-CoA/ethylmalonyl-CoA epimerase: mce.
Pyruvate => Oxaloacetate. ATP + Pyruvate + HCO3- <=> ADP + Orthophosphate + Oxaloacetate (R00344, EC 6.4.1.1). Catalysed by pyruvate carboxylase: JRG66_10630.
D-Glucono-1,5-lactone 6-phosphate => 6-Phospho-D-gluconate. D-Glucono-1,5-lactone 6-phosphate + H2O <=> 6-Phospho-D-gluconate (R02035, EC 3.1.1.31). Catalysed by 6-phosphogluconolactonase: JRG66_14345.
Coenzyme M 7-mercaptoheptanoylthreonine-phosphate heterodisulfide => Coenzyme B + Coenzyme M. Coenzyme M 7-mercaptoheptanoylthreonine-phosphate heterodisulfide + Dihydromethanophenazine <=> Coenzyme B + Coenzyme M + Methanophenazine (R04540, EC 1.8.98.1). Catalysed by heterodisulfide reductase subunit D: JRG66_14835.
Acetate => Acetyl-CoA. ATP + Acetate + CoA <=> AMP + Diphosphate + Acetyl-CoA (R00235, EC 6.2.1.1). Catalysed by acetyl-CoA synthetase: acs (JRG66_13520).
Formate + Tetrahydrofolate => 10-Formyltetrahydrofolate. Tetrahydrofolate + Formate + ATP <=> ADP + Orthophosphate + 10-Formyltetrahydrofolate (R00943, EC 6.3.4.3). Catalysed by formate--tetrahydrofolate ligase: JRG66_14070.
10-Formyltetrahydrofolate => 5,10-Methenyltetrahydrofolate. 5,10-Methenyltetrahydrofolate + H2O <=> 10-Formyltetrahydrofolate + H+ (R01655, EC 3.5.4.9). Catalysed by methylenetetrahydrofolate dehydrogenase (NADP+) / methenyltetrahydrofolate cyclohydrolase: JRG66_10220.
5,10-Methenyltetrahydrofolate => 5,10-Methylenetetrahydrofolate. 5,10-Methylenetetrahydrofolate + NADP+ <=> 5,10-Methenyltetrahydrofolate + NADPH (R01220, EC 1.5.1.5). Catalysed by methylenetetrahydrofolate dehydrogenase (NADP+) / methenyltetrahydrofolate cyclohydrolase: JRG66_10220.
5,10-Methylenetetrahydrofolate => 5-Methyltetrahydrofolate. 5-Methyltetrahydrofolate + NAD+ <=> 5,10-Methylenetetrahydrofolate + NADH + H+ (R07168, EC 1.5.1.54). Catalysed by methylenetetrahydrofolate reductase (NADH): metF (JRG66_00810).
(S)-Malate <=> Pyruvate + CO2. (S)-Malate + NADP+ <=> Pyruvate + CO2 + NADPH + H+ (R00216, EC 1.1.1.40). Catalysed by malate dehydrogenase (oxaloacetate-decarboxylating)(NADP+): JRG66_05360.
L-Serine => O-Acetyl-L-serine. L-Serine + Acetyl-CoA <=> O-Acetyl-L-serine + CoA (R00586, EC 2.3.1.30). Catalysed by serine O-acetyltransferase: JRG66_13990.
D-Ribose 5-phosphate <=> 5-Phospho-alpha-D-ribose 1-diphosphate. ATP + D-Ribose 5-phosphate <=> AMP + 5-Phospho-alpha-D-ribose 1-diphosphate (R01049, EC 2.7.6.1). Catalysed by ribose-phosphate pyrophosphokinase: JRG66_02600, JRG66_06480.
2-Oxoglutarate <=> L-Glutamate. L-Glutamate + NADP+ + H2O <=> 2-Oxoglutarate + Ammonia + NADPH + H+ (R00248, EC 1.4.1.3). Catalysed by glutamate dehydrogenase (NAD(P)+): JRG66_13450.
(Z)-But-2-ene-1,2,3-tricarboxylate <=> (2S,3R)-3-Hydroxybutane-1,2,3-tricarboxylate. (2S,3R)-3-Hydroxybutane-1,2,3-tricarboxylate <=> (Z)-But-2-ene-1,2,3-tricarboxylate + H2O (R04425, EC 4.2.1.99). Catalysed by aconitate hydratase A / 2-methylisocitrate dehydratase: JRG66_03635.
Pyruvate => Acetyl-CoA. Pyruvate + CoA + NAD+ <=> Acetyl-CoA + CO2 + NADH + H+ (R00209, EC 1.2.1.104). Catalysed by pyruvate dehydrogenase E1 component subunit alpha: pdhA (JRG66_09805); pyruvate dehydrogenase E1 component subunit beta: JRG66_04735; dihydrolipoyl dehydrogenase: lpdA; pyruvate dehydrogenase E2 component (dihydrolipoyllysine-residue acetyltransferase): JRG66_09810.
(S)-3-Hydroxybutanoyl-CoA <=> Acetoacetyl-CoA. (S)-3-Hydroxybutanoyl-CoA + NADP+ <=> Acetoacetyl-CoA + NADPH + H+ (R01976, EC 1.1.1.157). Catalysed by 3-hydroxybutyryl-CoA dehydrogenase: JRG66_15310.
D-Glyceraldehyde 3-phosphate => 3-Phospho-D-glycerate. D-Glyceraldehyde 3-phosphate + NADP+ + H2O <=> 3-Phospho-D-glycerate + NADPH + H+ (R01058, EC 1.2.1.9). Catalysed by glyceraldehyde-3-phosphate dehydrogenase (NADP+): JRG66_09780.
2-Oxoglutarate => Succinyl-CoA. 2-Oxoglutarate + CoA + NAD+ <=> Succinyl-CoA + CO2 + NADH + H+ (R08549, EC 1.2.1.105). Catalysed by 2-oxoglutarate dehydrogenase E1 component: JRG66_08610; dihydrolipoyl dehydrogenase: lpdA; 2-oxoglutarate dehydrogenase E2 component (dihydrolipoamide succinyltransferase): odhB, JRG66_12490.
alpha-D-Glucose 6-phosphate <=> beta-D-Fructose 6-phosphate (R02740, EC 5.3.1.9). Catalysed by glucose-6-phosphate isomerase: pgi.
L-Serine => Ammonia + Pyruvate. L-Serine <=> Pyruvate + Ammonia (R00220, EC 4.3.1.17, 4.3.1.19). Catalysed by L-serine dehydratase: JRG66_01390; threonine dehydratase: ilvA (JRG66_01440).
D-Glucono-1,5-lactone => D-Gluconic acid. D-Glucono-1,5-lactone + H2O <=> D-Gluconic acid (R01519, EC 3.1.1.17). Catalysed by gluconolactonase: JRG66_11055.

## Modules complete in this genome
Citrate cycle, first carbon oxidation, oxaloacetate => 2-oxoglutarate (M00010)
Citrate cycle, second carbon oxidation, 2-oxoglutarate => oxaloacetate (M00011)
Glyoxylate cycle (M00012)
Glycolysis, core module involving three-carbon compounds (M00002)
PRPP biosynthesis, ribose-5P => PRPP (M00005)
Glycolysis (Embden-Meyerhof pathway), glucose => pyruvate (M00001)
Pentose phosphate pathway, non-oxidative phase, fructose-6P => ribose-5P (M00007)
Glycine cleavage system (M00621)
Phosphate acetyltransferase-acetate kinase pathway, acetyl-CoA => acetate (M00579)
CAM (Crassulacean acid metabolism), dark (M00168)
Pyruvate oxidation, pyruvate => acetyl-CoA (M00307)
